One subsystem of SRR9220655.asm1 (Gibbons-Lab/2021_microbiome_course_data), a genome-scale metabolic model of an organism or community that the file does not name: 8 reactions and 2 genes.
The model file names no subsystems; reactions are grouped by the subsystem or pathway that their identifiers have in BiGG, VMH, KEGG or MetaCyc, so a group may be only a fragment of its pathway.

reaction | equation | compartment | EC | gene rule | PMID
NADH hydratase | H2O + NADH -> (R)-NADHX | cytosol | - | k141_9_111 (can also be spontaneous) | -
NADHX epimerase | Adenosine 5'-(3-{5-[(2S)-5-carbamoyl-2-hydroxy-3,4-dihydropyridin-1-yl]-5-deoxy-?-D-ribofuranosyl} dihydrogen diphosphate) <-> (R)-NADHX | cytosol | - | k141_42_7 | -
NADH hydratase | H2O + NADH -> Adenosine 5'-(3-{5-[(2S)-5-carbamoyl-2-hydroxy-3,4-dihydropyridin-1-yl]-5-deoxy-?-D-ribofuranosyl} dihydrogen diphosphate) | cytosol | - | k141_9_111 (can also be spontaneous) | -
NADHX dehydratase | ADP + Adenosine 5'-(3-{5-[(2S)-5-carbamoyl-2-hydroxy-3,4-dihydropyridin-1-yl]-5-deoxy-?-D-ribofuranosyl} dihydrogen diphosphate) -> AMP + H+ + NADH + Phosphate | cytosol | - | k141_42_7 | -
NADPH hydratase | H2O + NADPH -> (R)-NADPHX | cytosol | - | k141_9_111 (can also be spontaneous) | -
NADPHX epimerase | (R)-NADPHX <-> (S)-NADPHX | cytosol | - | k141_42_7 | -
NADPHX dehydratase | ADP + (S)-NADPHX -> AMP + H+ + NADPH + Phosphate | cytosol | - | k141_42_7 | -
NADPH hydratase | H2O + NADPH -> (S)-NADPHX | cytosol | - | k141_9_111 (can also be spontaneous) | -

Subsystem: Metabolite Repair